378_genome (pavan-kumar-s/community_modelling): UTP and CTP dephosphorylation I
Organism: an organism or community that the file does not name
31 reactions and 23 genes.

1. ATP phosphohydrolase (protein-secreting), EC 7.6.2.2, 3.6.3.44
   H2O + ATP -> H+ + ADP + Phosphate  (cytosol)
   Genes: (NODE_1_626098_627843 or NODE_4_107626_106124) and NODE_1_565489_563963 and NODE_1_334887_333607 and (NODE_1_627863_629176 or NODE_4_112250_110745) and (NODE_1_189017_190075 or NODE_4_106073_105225) and NODE_1_629191_629769 and NODE_1_624624_625211 and (NODE_1_658238_661069 or NODE_3_891968_889176) and NODE_1_2500518_2501261 and (NODE_1_2154787_2152961 or NODE_1_1754263_1753085 or NODE_1_1065378_1066868 or NODE_2_192741_191950 or NODE_2_969866_972028 or NODE_2_657953_660127 or NODE_2_316095_314647 or NODE_3_379641_377452)

2. UTP phosphohydrolase, EC 3.6.1.15
   H2O + UTP -> H+ + Phosphate + UDP  (cytosol)

3. Adenosine 5'-monophosphate phosphohydrolase, EC 3.1.3.5
   H2O + AMP -> Phosphate + Adenosine  (cytosol)
   Genes: NODE_2_276011_276775

4. GTP phosphohydrolase (vesicle-releasing), EC 3.6.1.15
   H2O + GTP -> H+ + Phosphate + GDP  (cytosol)

5. Cytidine-5'-monophosphate phosphohydrolase, EC 3.1.3.5
   H2O + CMP -> Phosphate + Cytidine  (cytosol)
   Genes: NODE_2_276011_276775

6. UTP:ammonia ligase(ADP-forming), EC 6.3.4.2
   ATP + NH3 + UTP -> 2 H+ + ADP + Phosphate + CTP  (cytosol)
   Genes: NODE_1_1516775_1515219

7. CTP phosphohydrolase, EC 3.6.1.15
   H2O + CTP -> H+ + Phosphate + CDP  (cytosol)

8. UTP:L-glutamine amido-ligase (ADP-forming), EC 6.3.4.2
   H2O + ATP + L-Glutamine + UTP -> 2 H+ + ADP + Phosphate + L-Glutamate + CTP  (cytosol)
   Genes: NODE_1_1516775_1515219

9. Thiamin diphosphate phosphohydrolase, EC 3.6.1.15
   H2O + TPP -> 2 H+ + Phosphate + Thiamine phosphate  (cytosol)

10. ITP phosphohydrolase, EC 3.6.1.15
   H2O + ITP -> H+ + Phosphate + IDP  (cytosol)

11. Uridine 5'-monophosphate phosphohydrolase, EC 3.1.3.5
   H2O + UMP -> Phosphate + Uridine  (cytosol)
   Genes: NODE_2_276011_276775

12. Inosine 5'-monophosphate phosphohydrolase, EC 3.1.3.5
   H2O + IMP -> Phosphate + Inosine  (cytosol)
   Genes: NODE_2_276011_276775

13. Guanosine 5'-monophosphate phosphohydrolase, EC 3.1.3.5
   H2O + GMP -> Phosphate + Guanosine  (cytosol)
   Genes: NODE_2_276011_276775

14. Thymidylate 5'-phosphohydrolase, EC 3.1.3.5
   H2O + dTMP -> Phosphate + Thymidine  (cytosol)
   Genes: NODE_2_276011_276775

15. 2'-Deoxycytidine 5'-monophosphate phosphohydrolase, EC 3.1.3.5
   H2O + dCMP -> Phosphate + Deoxycytidine  (cytosol)
   Genes: NODE_2_276011_276775

16. 2'-Deoxyguanosine 5'-monophosphate phosphohydrolase, EC 3.1.3.5
   H2O + dGMP -> Phosphate + Deoxyguanosine  (cytosol)
   Genes: NODE_2_276011_276775

17. 2'-Deoxyadenosine 5'-monophosphate phosphohydrolase, EC 3.1.3.5
   H2O + dAMP -> Phosphate + Deoxyadenosine  (cytosol)
   Genes: NODE_2_276011_276775

18. 2'-Deoxyuridine 5'-monophosphate phosphohydrolase, EC 3.1.3.5
   H2O + dUMP -> Phosphate + Deoxyuridine  (cytosol)
   Genes: NODE_2_276011_276775

19. NTP phosphohydrolase, EC 3.6.1.15
   H2O + NTP -> H+ + Phosphate + NDP  (cytosol)

20. Nicotinamide ribonucleotide phosphohydrolase, EC 3.1.3.5
   H2O + Nicotinamide ribonucleotide -> Phosphate + N-Ribosylnicotinamide  (cytosol)
   Genes: NODE_2_276011_276775

21. dUTP nucleotidohydrolase, EC 3.6.1.15
   H2O + dUTP -> H+ + Phosphate + dUDP  (cytosol)

22. Xanthosine 5'-phosphate phosphohydrolase, EC 3.1.3.5
   H2O + XMP -> Phosphate + Xanthosine  (cytosol)
   Genes: NODE_2_276011_276775

23. Nicotinate D-ribonucleotide phosphohydrolase, EC 3.1.3.5
   H2O + Nicotinate ribonucleotide -> Phosphate + Nicotinate D-ribonucleoside  (cytosol)
   Genes: NODE_2_276011_276775

24. 5'-ribonucleotide phosphohydrolase, EC 3.1.3.5
   H2O + 5'-Ribonucleotide -> H+ + Phosphate + Ribonucleoside  (cytosol)
   Genes: NODE_2_276011_276775

25. 5'-nucleotidase (dIMP), EC 3.1.3.5
   H2O + dIMP -> Phosphate + Deoxyinosine  (cytosol)
   Genes: NODE_2_276011_276775

26. nucleoside-triphosphatase (dITP), EC 3.6.1.15
   H2O + dITP -> H+ + Phosphate + dIDP  (cytosol)

27. nucleoside-triphosphatase (XTP), EC 3.6.1.15
   H2O + XTP -> H+ + Phosphate + XDP  (cytosol)

28. nucleoside triphosphate phosphohydrolase, EC 3.6.1.15
   H2O + dGTP -> H+ + Phosphate + dGDP  (cytosol)

29. nucleoside triphosphate phosphohydrolase, EC 3.6.1.15
   H2O + dATP -> H+ + Phosphate + dADP  (cytosol)

30. nucleoside triphosphate phosphohydrolase, EC 3.6.1.15
   H2O + dCTP -> H+ + Phosphate + dCDP  (cytosol)

31. NUCLEOSIDE-TRIPHOSPHATASE-RXN, EC 3.6.1.15
   H2O + TTP -> H+ + Phosphate + dTDP  (cytosol)

Genes: NODE_1_626098_627843, NODE_4_107626_106124, NODE_1_565489_563963, NODE_1_334887_333607, NODE_1_627863_629176, NODE_4_112250_110745, NODE_1_189017_190075, NODE_4_106073_105225, NODE_1_629191_629769, NODE_1_624624_625211, NODE_1_658238_661069, NODE_3_891968_889176, NODE_1_2500518_2501261, NODE_1_2154787_2152961, NODE_1_1754263_1753085, NODE_1_1065378_1066868, NODE_2_192741_191950, NODE_2_969866_972028, NODE_2_657953_660127, NODE_2_316095_314647, NODE_3_379641_377452, NODE_2_276011_276775, NODE_1_1516775_1515219